Streptomycin biosynthesis in Bacteroides salanitronis (metagenomic species pangenome msp_0934)
Subsystem of Gut microbiome atlas model msp_0934, a genome-scale metabolic model of Bacteroides salanitronis (metagenomic species pangenome msp_0934). It holds 8 reactions.
The model file names no subsystems; reactions are grouped by the subsystem or pathway that their identifiers have in BiGG, VMH, KEGG or MetaCyc, so a group may be only a fragment of its pathway.

reaction | equation | compartment | EC | gene rule | PMID
ATP:D-glucose 6-phosphotransferase | ATP + D-Glucose => ADP + D-glucose-6-phosphate | cytosol | 2.7.1.1, 2.7.1.2 | - | -
1D-myo-inositol-3-phosphate lyase (isomerizing) | D-glucose-6-phosphate <=> Inositol 3-phosphate | cytosol | 5.5.1.4 | - | -
1D-myo-Inositol 3-phosphate phosphahydrolase | H2O + Inositol 3-phosphate => Phosphate + H+ + L-Inositol | cytosol | 3.1.3.25 | - | -
myo-Inositol:NAD+ 2-oxidoreductase | NADH + H+ + 2-Inosose => NAD + L-Inositol | cytosol | 1.1.1.18 | - | -
dTTP:alpha-D-glucose-1-phosphate thymidylyltransferase | Glucose-1-phosphate + TTP <=> PPi + dTDPglucose | cytosol | 2.7.7.24, 2.7.7.33 | - | -
dTDPglucose 4,6-hydro-lyase | dTDPglucose => H2O + dTDP-4-oxo-6-deoxy-D-glucose | cytosol | 4.2.1.46 | - | -
dTDP-4-dehydro-6-deoxy-D-glucose 3,5-epimerase | dTDP-4-oxo-6-deoxy-D-glucose <=> dTDP-4-oxo-L-rhamnose | cytosol | 5.1.3.13 | - | -
dTDP-6-deoxy-L-mannose:NADP+ 4-oxidoreductase | NADPH + H+ + dTDP-4-oxo-L-rhamnose => NADP + dTDP-rhamnose | cytosol | 1.1.1.133 | - | -